Path2Models BMID000000141951: Ethylbenzene degradation
Organism: Lactobacillus plantarum (strain ATCC BAA-793 / NCIMB 8826 / WCFS1)
1 reaction and 2 genes.
The model assigns no subsystems; reactions are grouped by the KEGG pathway of their KEGG reaction, so a group may be only a fragment of its pathway. Arrows are two-way because the pipeline did not curate directions.

- CoA + 3-oxo-3-phenylpropionyl-CoA <=> acetyl-CoA(4-) + benzoyl-CoA in the intracellular. R05506 (EC 2.3.1.-, 2.3.1.16), encoded by lp_1797 or lp_2840. KEGG R05506.

Genes: lp_1797, lp_2840